AGORA2 Escherichia coli p0305293 11: genome-scale metabolic model of Escherichia coli p0305293 11 (version 2.01)
AGORA2 reconstructs the metabolism of human-associated microbes: drafts from KBase/ModelSEED refined with the DEMETER pipeline (Heinken et al. 2023, PMID 36658342).

The model has 3196 reactions, 2612 metabolites and 919 genes. Metabolites by compartment: cytosol 1502, extracellular space 555, periplasm 555.

Subsystems (reactions, genes):
- Transport, periplasmatic: 1143, 0
- Exchange/demand reaction: 577, 105
- Glycerophospholipid metabolism: 190, 28
- Drug metabolism: 185, 4
- Fatty acid synthesis: 127, 9
- Nucleotide interconversion: 77, 47
- Cell wall biosynthesis: 36, 23
- Reactions with no subsystem: 36, 11
- Arginine and proline metabolism: 35, 30
- Glycolysis/gluconeogenesis: 33, 42
- Lipopolysaccharide biosynthesis: 30, 22
- Valine, leucine, and isoleucine metabolism: 29, 28
- Ubiquinone and other terpenoid-quinone biosynthesis: 28, 17
- Pentose phosphate pathway: 28, 22
- Phenylalanine metabolism: 27, 29
- Citric acid cycle: 25, 33
- Pyruvate metabolism: 24, 35
- Folate metabolism: 24, 19
- Pyrimidine synthesis: 23, 18
- Glycine, serine, alanine, and threonine metabolism: 22, 27
- Methionine and cysteine metabolism: 20, 21
- Vitamin B12 metabolism: 20, 11
- Starch and sucrose metabolism: 20, 14
- Peptide metabolism: 18, 8
- NAD metabolism: 18, 16
- Fructose and mannose metabolism: 18, 18
- Biotin metabolism: 17, 9
- Glyoxylate and dicarboxylate metabolism: 17, 25
- Tyrosine metabolism: 16, 16
- Pentose and glucuronate interconversions: 16, 16
- Terpenoid backbone biosynthesis: 16, 9
- Lysine metabolism: 15, 12
- Purine catabolism: 15, 16
- Thiamine metabolism: 14, 14
- Vitamin B2 metabolism: 14, 13
- Vitamin B6 metabolism: 13, 14
- Aminosugar metabolism: 13, 12
- Purine synthesis: 13, 13
- CoA synthesis: 12, 10
- Histidine metabolism: 12, 9
- Pyrimidine catabolism: 12, 7
- Propanoate metabolism: 11, 13
- Glutamate metabolism: 11, 20
- Tryptophan metabolism: 11, 12
- Galactose metabolism: 11, 11
- Fatty acid oxidation: 10, 6
- Alanine and aspartate metabolism: 10, 13
- Butanoate metabolism: 9, 8
- Heme synthesis: 9, 8
- Glutathione metabolism: 8, 13
- Sulfur metabolism: 8, 10
- Urea cycle: 7, 10
- Ascorbate and aldarate metabolism: 6, 4
- Nitrogen metabolism: 6, 3
- Unassigned: 5, 3
- Nucleotide salvage pathway: 4, 4
- Others: 4, 4
- Cholesterol metabolism: 4, 3
- Bile acid metabolism: 3, 0
- Tetrahydrobiopterin metabolism: 3, 2
- Plant polysaccharide degradation: 3, 1
- Inositol phosphate metabolism: 3, 1
- ROS detoxification: 3, 6
- Aminobenzoate degradation: 2, 2
- Beta-alanine metabolism: 2, 2
- Biosynthesis of siderophore group nonribosomal peptides: 2, 2
- Nucleotide sugar metabolism: 2, 6
- tRNA Charging: 2, 2
- Carbon fixation pathways in prokaryotes: 1, 2
- Benzoate degradation: 1, 0
- Transport, extracellular: 1, 0
- Heparan sulfate degradation: 1, 1
- Miscellaneous: 1, 2
- Squalene and cholesterol synthesis: 1, 1
- Oxidative phosphorylation: 1, 1
- Selenoamino acid metabolism: 1, 1
- Naphthalene degradation: 1, 1